Path2Models BMID000000140312: Reactions with no subsystem (part 1 of 4)
Organism: Brachyspira hyodysenteriae (strain ATCC 49526 / WA1)
524 reactions and 280 genes.

- citrate ⇌ acetate + oxaloacetate in the intracellular. citrate oxaloacetate-lyase (forming acetate from the pro-S carboxymethyl group of citrate) (EC 4.1.3.6), encoded by BHWA1_02090 or BHWA1_02091 or BHWA1_02092 or MetaCyc_GJI7_2077_MONOMER or MetaCyc_GJI7_2078_MONOMER or MetaCyc_GJI7_2079_MONOMER. KEGG R00362.
- H(+) + thioredoxin + trioxidosulfanidosulfate(1-) + O-acetyl-L-serine zwitterion ⇌ thioredoxin disulfide + acetate + L-cysteine zwitterion + HSO(3)(-) in the intracellular. O3-acetyl-L-serine:thiosulfate 2-amino-2-carboxyethyltransferase (reducing, L-cysteine-forming) (EC 2.5.1.47, 2.5.1.49, 4.2.99.8), encoded by BHWA1_00519 or BHWA1_01511. KEGG R04859.
- acetate + ATP + a [citrate-lyase] (thiol form) ⇌ diphosphate(3-) + AMP + a [citrate-lyase] (acetyl form) in the intracellular. MNXR20224_i (EC 6.2.1.22), no gene assigned.
- S-acetylphosphopantotheine(2-) + a [citrate-lyase] (thiol form) ⇌ D-pantetheine 4'-phosphate + a [citrate-lyase] (acetyl form) in the intracellular. MNXR19391_i (EC 2.3.1.49), no gene assigned.
- 6 H2O + a [citrate-lyase] (acetyl form) ⇌ 6 acetate + a [citrate-lyase] (thiol form) in the intracellular. MNXR20227_i (EC 3.1.2.16), no gene assigned.
- citrate + a [citrate-lyase] (acetyl form) ⇌ a [citrate-lyase] (citryl form) + acetate in the intracellular. MNXR20229_i (EC 2.8.3.10), encoded by MetaCyc_GJI7_2077_MONOMER or MetaCyc_GJI7_2078_MONOMER or MetaCyc_GJI7_2079_MONOMER.
- oxaloacetate + a [citrate-lyase] (acetyl form) ⇌ a [citrate-lyase] (citryl form) in the intracellular. MNXR20228_i (EC 4.1.3.34), encoded by MetaCyc_GJI7_2077_MONOMER or MetaCyc_GJI7_2078_MONOMER or MetaCyc_GJI7_2079_MONOMER.
- H2O + acetylxylan ⇌ acetate + xylan in the intracellular. MNXR36842_i (EC 3.1.1.72), encoded by MetaCyc_GJI7_2072_MONOMER.
- 2 H(+) + acetate + L-selenocysteine zwitterion ⇌ H(+) + O-acetyl-L-serine zwitterion + hydrogen selenide in the intracellular. O3-Acetyl-L-serine acetate-lyase (adding hydrogen sulfide) (EC 2.5.1.47), encoded by MetaCyc_GJI7_360_MONOMER or MetaCyc_GJI7_518_MONOMER or MetaCyc_GJI7_1502_MONOMER. KEGG R03601.
- H(+) + acetate + L-methionine zwitterion ⇌ methanethiol + O-acetyl-L-homoserine zwitterion in the intracellular. O-acetyl-L-homoserine:methanethiol 3-amino-3-carboxypropyltransferase (EC 2.5.1.49, 4.2.99.10), encoded by MetaCyc_GJI7_1502_MONOMER. KEGG R00651.
- 1-methylthio-xylulose 5-phosphate: C6H11O7PS + 2 H(+) ⇌ 1-deoxy-D-xylulose 5-phosphate(2-) + methanethiol in the intracellular. RXN-14007, no gene assigned.
- 4-methyl-5-(2-phosphonatooxyethyl)thiazole(2-) ⇌ C15815 + 1-deoxy-D-xylulose 5-phosphate(2-) + L-tyrosine zwitterion in the intracellular. R07464, encoded by BHWA1_00054. KEGG R07464.
- H2O + phenyl acetate ⇌ H(+) + acetate + phenol in the intracellular. phenyl acetate acetylhydrolase (EC 3.1.1.2), encoded by MetaCyc_GJI7_1952_MONOMER. KEGG R01241, R07342.
- aryl sulfate + phenol ⇌ aryl sulfate + phenol in the intracellular. Arylsulfate:phenol sulfotransferase (EC 2.8.2.22), encoded by MetaCyc_GJI7_1781_MONOMER. KEGG R02996.
- H(+) + phenol + sulfate ⇌ aryl sulfate + H2O in the intracellular. aryl-sulfate sulfohydrolase (EC 3.1.6.1), encoded by MetaCyc_GJI7_428_MONOMER. KEGG R01243.
- H2O + N-acetyl-9-O-acetylneuraminate ⇌ H(+) + acetate + N-acetylneuraminate in the intracellular. MNXR62832_i (EC 3.1.1.53), encoded by MetaCyc_GJI7_621_MONOMER.
- H2O + N-acetyl-alpha-D-mannosamine + phosphoenolpyruvate ⇌ phosphate + N-acetylneuraminate in the intracellular. MNXR62044_i (EC 2.5.1.56), encoded by MetaCyc_GJI7_1428_MONOMER.
- pyruvate + N-acetyl-alpha-D-mannosamine ⇌ N-acetylneuraminate in the intracellular. MNXR61854_i (EC 4.1.3.3), encoded by MetaCyc_GJI7_1217_MONOMER.
- H2O + a sialyloligosaccharide ⇌ an oligosaccharide + N-acetylneuraminate in the intracellular. MNXR61700_i (EC 3.2.1.18), encoded by MetaCyc_GJI7_621_MONOMER.
- H2O + N-acetyl-4-O-acetylneuraminate ⇌ H(+) + acetate + N-acetylneuraminate in the intracellular. MNXR62831_i (EC 3.1.1.53), no gene assigned.
- H(+) + diphosphate(3-) + CMP-N-acetyl-beta-neuraminate ⇌ CTP(3-) + N-acetylneuraminate in the intracellular. MNXR63849_i (EC 2.7.7.43), no gene assigned.
- H2O + dCTP(3-) + an oxidized flavodoxin ⇌ a reduced flavodoxin + CTP(3-) in the intracellular. MNXR24363_i, no gene assigned.
- H2O + dGTP(3-) + an oxidized flavodoxin ⇌ a reduced flavodoxin + GTP in the intracellular. MNXR24366_i, no gene assigned.
- H2O + dATP + an oxidized flavodoxin ⇌ ATP + a reduced flavodoxin in the intracellular. MNXR24365_i, no gene assigned.
- H2O + an oxidized flavodoxin + dUTP(3-) ⇌ UTP (3-) + a reduced flavodoxin in the intracellular. MNXR24364_i, no gene assigned.
- H(+) + 2 H(+) + UMP(2-) + 2 phosphate ⇌ UTP (3-) + 2 H2O in the intracellular. MNXR14429_i (EC 3.1.3.2, 3.6.1.29, 3.6.1.5), no gene assigned.
- 2 H2O + CTP(3-) ⇌ H(+) + 2 H(+) + CMP + 2 phosphate in the intracellular. MNXR9881_i (EC 3.6.1.5), no gene assigned.
- H(+) + a 1,2-diacylglycerol-3-phosphate + CTP(3-) ⇌ diphosphate(3-) + a CDP-2,3,4-saturated-diacylglycerol in the intracellular. MNXR63932_i (EC 2.7.7.41), encoded by MetaCyc_GJI7_196_MONOMER.
- H(+) + 2 Farnesyl diphosphate + NADPH ⇌ 2 diphosphate(3-) + squalene + NADP(+) in the intracellular. squalene synthase (EC 2.5.1.21), encoded by BHWA1_01292. KEGG R06223.
- D-threo-isocitrate(3-) + NADP(+) ⇌ CO(2) + 2-oxoglutarate + NADPH in the intracellular. MNXR3069_i (EC 1.1.1.42), encoded by MetaCyc_GJI7_1036_MONOMER.
- CoA + 2-oxoglutarate + NAD(+) ⇌ NADH(2-) + CO(2) + succinyl-CoA(5-) in the intracellular. 2-Oxoglutarate dehydrogenase complex (EC 1.2.1.52, 1.2.4.2, 1.8.1.4, 2.3.1.61), encoded by BHWA1_01942 or BHWA1_01943 or BHWA1_01944 or BHWA1_01945. KEGG R08549.
- CoA + pyruvate + NAD(+) ⇌ NADH(2-) + CO(2) + acetyl-CoA(4-) in the intracellular. pyruvate:NAD+ 2-oxidoreductase (CoA-acetylating) (EC 1.2.1.-, 1.2.1.51, 1.2.4.1, 1.8.1.4, 2.3.1.12), encoded by BHWA1_01937 or BHWA1_01938. KEGG R00209.
- 5,6,7,8-tetrahydrosarcinapterin + acetyl-CoA(4-) ⇌ 5-methyltetrahydrosarcinapterin(4-) + CoA + carbon monoxide(1+) in the intracellular. Tetrahydrosarcinapterin + Acetyl-CoA <=> 5-Methyl-H4SPT + CoA + CO (EC 2.3.1.-), encoded by BHWA1_00061. KEGG R10219.
- a biotinylated [BCCP dimer] + malonyl-CoA ⇌ a carboxylated-biotinylated [BCCP dimer] + acetyl-CoA(4-) in the intracellular. MNXR63875_i (EC 6.4.1.2), no gene assigned.
- H(+) + a carboxylated-biotinylated [BCCP dimer] + ADP + phosphate ⇌ ATP + bicarbonate + a biotinylated [BCCP dimer] in the intracellular. MNXR20175_i (EC 6.3.4.14), no gene assigned.
- oxaloacetate + phosphate ⇌ bicarbonate + phosphoenolpyruvate in the intracellular. MNXR6776_i (EC 4.1.1.31), no gene assigned.
- 2 H(+) + carbamoyl phosphate(2-) + 2 ADP + phosphate ⇌ NH4(+) + 2 ATP + bicarbonate in the intracellular. R07641 (EC 6.3.4.16, 6.3.5.5), encoded by MetaCyc_GJI7_2392_MONOMER or MetaCyc_GJI7_2393_MONOMER. KEGG R07641.
- H(+) + ADP + phosphate + malonyl-CoA ⇌ acetyl-CoA(4-) + ATP + bicarbonate in the intracellular. MNXR61852_i (EC 6.4.1.2), encoded by MetaCyc_GJI7_2031_MONOMER.
- 2 H2O + acetyl-CoA(4-) ⇌ 5 H(+) + CoA + glyoxylate in the intracellular. MNXR22522_i, no gene assigned.
- CoA + 3-oxo-fatty acyl-CoA(4-) ⇌ acetyl-CoA(4-) + a 2,3,4-saturated fatty acyl CoA in the intracellular. MNXR61995_i (EC 2.3.1.16), encoded by MetaCyc_GJI7_1665_MONOMER.
- diphosphate(3-) + AMP + a 2,3,4-saturated fatty acyl CoA ⇌ CoA + ATP + a 2,3,4-saturated fatty acid in the intracellular. MNXR61858_i (EC 6.2.1.3), encoded by MetaCyc_GJI7_551_MONOMER or MetaCyc_GJI7_1857_MONOMER.
- H2O + fatty aldehyde + NAD(+) ⇌ 2 H(+) + NADH(2-) + a 2,3,4-saturated fatty acid in the intracellular. MNXR64144_i (EC 1.2.1.-), no gene assigned.
- H2O + prop-2-ynal + NAD(+) ⇌ 2 H(+) + NADH(2-) + propynoate in the intracellular. 2-Propyn-1-al:NAD+ oxidoreductase (EC 1.2.1.3), encoded by BHWA1_00568. KEGG R02940.
- NAD(+) + (2R,3S)-3-isopropylmalate(2-) ⇌ NADH(2-) + CO(2) + 4-methyl-2-oxopentanoate in the intracellular. RXN-13158.c (EC 1.1.1.85), encoded by BHWA1_01041 or MetaCyc_GJI7_1036_MONOMER. KEGG R10052.
- 2 H(+) + 2-oxoglutarate + Enzyme N6-(lipoyl)lysine ⇌ CO(2) + [Dihydrolipoyllysine-residue succinyltransferase] S-succinyldihydrolipoyllysine in the intracellular. 2-oxoglutarate:[dihydrolipoyllysine-residue succinyltransferase]-lipoyllysine 2-oxidoreductase (decarboxylating, acceptor-succinylating) (EC 1.2.4.2), encoded by BHWA1_01942 or BHWA1_01943 or BHWA1_01944 or BHWA1_01945. KEGG R01700.
- H(+) + formate ⇌ CO(2) + H2 in the intracellular. R09094, no gene assigned. KEGG R09094.
- 2 H(+) + a [2-oxoglutarate dehydrogenase E2 protein] N6-lipoyl-L-lysine + 2-oxoglutarate ⇌ a [2-oxoglutarate dehydrogenase E2 protein] N6-S-succinyldihydrolipoyl-L-lysine + CO(2) in the intracellular. MNXR19607_i (EC 1.2.4.2), no gene assigned.
- H(+) + a [2-oxoglutarate dehydrogenase E2 protein] N6-dihydrolipoyl-L-lysine + succinyl-CoA ⇌ CoA + a [2-oxoglutarate dehydrogenase E2 protein] N6-S-succinyldihydrolipoyl-L-lysine in the intracellular. MNXR63852_i (EC 2.3.1.61), no gene assigned.
- NADH(2-) + CO(2) + 2-oxobutanoate ⇌ β-methyl-D-malate + NAD(+) in the intracellular. MNXR63378_i, encoded by MetaCyc_GJI7_1036_MONOMER.
- 3 H(+) + 2 NADH(2-) + L-histidine zwitterion ⇌ L-histidinol(1+) + H2O + 2 NAD(+) in the intracellular. L-Histidinol:NAD+ oxidoreductase (EC 1.1.1.23), encoded by BHWA1_02328 or MetaCyc_GJI7_2314_MONOMER. KEGG R01158.
- H(+) + NADH(2-) + an oxidized electron acceptor ⇌ AH2 + NAD(+) in the intracellular. NADH:acceptor oxidoreductase (EC 1.6.99.3, 1.6.99.5), encoded by MetaCyc_GJI7_1461_MONOMER. KEGG R00281.
- AH2 + fumarate(2-) ⇌ succinate(2-) + an oxidized electron acceptor in the intracellular. succinate:acceptor oxidoreductase (EC 1.3.99.1), encoded by MetaCyc_GJI7_967_MONOMER or MetaCyc_GJI7_968_MONOMER. KEGG R00412.
- H(+) + 2-acetyllactate + an oxidized electron acceptor ⇌ CO(2) + butane-2,3-dione + AH2 in the intracellular. MNXR63289_i, no gene assigned.
- pyruvate + AH2 ⇌ (S)-lactate + an oxidized electron acceptor in the intracellular. MNXR62000_i, encoded by MetaCyc_GJI7_508_MONOMER or MetaCyc_GJI7_1636_MONOMER or MetaCyc_GJI7_1739_MONOMER.
- 2 H2O + an oxidized electron acceptor ⇌ hydrogen peroxide + AH2 in the intracellular. donor:hydrogen-peroxide oxidoreductase (EC 1.11.1.16, 1.11.1.21, 1.11.1.7), encoded by MetaCyc_GJI7_917_MONOMER. KEGG R03532.
- AH2 + (2E)-3-[(3aS,4S,5R,7aS)-5-hydroxy-7a-methyl-1-oxo-octahydro-1H-inden-4-yl]prop-2-enoyl-CoA ⇌ 5-hydroxy-3-[(3aS,4S,5R,7aS)-7a-methyl-1,5-dioxo-octahydro-1H-inden-4-yl]propanoyl-CoA + an oxidized electron acceptor in the intracellular. MNXR62680_i (EC 1.3.99.-), encoded by MetaCyc_GJI7_2214_MONOMER.
- H(+) + NADPH + 3-[(3aS,4S,7aS)-7a-methyl-1,5-dioxo-octahydro-1H-inden-4-yl]propanoyl-CoA ⇌ 5-hydroxy-3-[(3aS,4S,5R,7aS)-7a-methyl-1,5-dioxo-octahydro-1H-inden-4-yl]propanoyl-CoA + NADP(+) in the intracellular. MNXR22342_i (EC 1.1.1.145), no gene assigned.
- H(+) + a cis-vaccen-2-enoyl-[acp] + NADPH ⇌ a cis-vaccenoyl-[acp] + NADP(+) in the intracellular. MNXR23894_i, no gene assigned.
- H(+) + cis-vaccenate + holo-[acyl-carrier protein] ⇌ a cis-vaccenoyl-[acp] + H2O in the intracellular. MNXR37890_i (EC 3.1.2.14), no gene assigned.
- H(+) + a 3-oxo-cis-vaccenoyl-[acp] + NADPH ⇌ a (R)-3-hydroxy-cis-vaccenoyl-[acp] + NADP(+) in the intracellular. MNXR23892_i (EC 1.1.1.100), no gene assigned.
- a (R)-3-hydroxy-cis-vaccenoyl-[acp] ⇌ a cis-vaccen-2-enoyl-[acp] + H2O in the intracellular. MNXR23893_i (EC 4.2.1.59), no gene assigned.
- H(+) + GDP-4-dehydro-6-L-deoxygalactose + NADPH ⇌ GDP-beta-L-fucose(2-) + NADP(+) in the intracellular. MNXR17110_i (EC 1.-.-.-), encoded by MetaCyc_GJI7_144_MONOMER.
- H(+) + (S)-2-hydroxy-2-ethyl-3-oxobutanoate + NADPH ⇌ (2R,3R)-2,3-dihydroxy-3-methylpentanoate + NADP(+) in the intracellular. MNXR3146_i (EC 1.1.1.86), encoded by MetaCyc_GJI7_1040_MONOMER.
- H(+) + H(+) + apo-4'-lycopenoate + NADPH ⇌ apo-4'-lycopenal + H2O + NADP(+) in the intracellular. MNXR62516_i (EC 1.2.1.-), encoded by MetaCyc_GJI7_567_MONOMER.
- H2O + aldehyde + NADP(+) ⇌ 2 H(+) + NADPH + fatty acid anion in the intracellular. aldehyde:NADP+ oxidoreductase (EC 1.2.1.4, 1.2.1.5), encoded by MetaCyc_GJI7_567_MONOMER. KEGG R00634.
- H(+) + fatty acid anion + phosphate ⇌ acyl monophosphate + H2O in the intracellular. Acyl phosphate phosphohydrolase (EC 3.6.1.7), encoded by MetaCyc_GJI7_2291_MONOMER. KEGG R00539.
- H2O + an N-acylated aliphatic-L-amino acid ⇌ fatty acid anion + an aliphatic L-amino acid in the intracellular. MNXR61872_i (EC 3.5.1.14), encoded by MetaCyc_GJI7_809_MONOMER or MetaCyc_GJI7_1383_MONOMER or MetaCyc_GJI7_2422_MONOMER.
- H2O + acyl-[acyl-carrier protein] ⇌ fatty acid anion + holo-[acyl-carrier protein] in the intracellular. MNXR63417_i (EC 3.1.2.14), encoded by MetaCyc_GJI7_1033_MONOMER.
- H2O + an oleoyl-[acp] ⇌ oleate + holo-[acyl-carrier protein] in the intracellular. MNXR36854_i (EC 3.1.2.14), no gene assigned.
- (KDO)2-(palmitoleoyl-myristoyl)-lipid A + holo-[acyl-carrier protein] ⇌ a myristoyl-[acp] + (KDO)2-(palmitoleoyl)-lipid IVA in the intracellular. MNXR37202_i (EC 2.3.1.-), no gene assigned.
- CO(2) + a 3-oxo-palmitoyl-[acp] + holo-[acyl-carrier protein] ⇌ a myristoyl-[acp] + a malonyl-[acp] in the intracellular. MNXR37885_i (EC 2.3.1.41), no gene assigned.
- H(+) + a myristoyl-[acp] + malonyl-CoA ⇌ CoA + CO(2) + a 3-oxo-palmitoyl-[acp] in the intracellular. MNXR63797_i (EC 2.3.1.41), encoded by MetaCyc_GJI7_1577_MONOMER.
- H(+) + NADPH + a 3-oxo-palmitoyl-[acp] ⇌ an (R)-3-hydroxypalmitoyl-[acp] + NADP(+) in the intracellular. MNXR23882_i (EC 1.1.1.100), no gene assigned.
- H2O + a trans hexadecenoyl-[acp] ⇌ an (R)-3-hydroxypalmitoyl-[acp] in the intracellular. MNXR20008_i (EC 4.2.1.59), no gene assigned.
- H(+) + aldehyde + NADPH ⇌ NADP(+) + a primary alcohol in the intracellular. primary_alcohol:NADP+ oxidoreductase (EC 1.1.1.2, 1.1.1.71), encoded by MetaCyc_GJI7_1510_MONOMER or MetaCyc_GJI7_1609_MONOMER or MetaCyc_GJI7_1757_MONOMER. KEGG R00625, R07328.
- a primary alcohol + an oxidized azurin ⇌ aldehyde + a reduced azurin in the intracellular. alcohol:azurin oxidoreductase (EC 1.1.9.1), encoded by MetaCyc_GJI7_1510_MONOMER or MetaCyc_GJI7_1609_MONOMER or MetaCyc_GJI7_1757_MONOMER. KEGG R09480.
- 2 an oxidized cytochrome cL + a primary alcohol ⇌ 2 a reduced cytochrome cL + aldehyde in the intracellular. MNXR37386_i (EC 1.1.2.7), encoded by MetaCyc_GJI7_1510_MONOMER or MetaCyc_GJI7_1609_MONOMER or MetaCyc_GJI7_1757_MONOMER.
- a primary alcohol + 2 an oxidized cytochrome c550 ⇌ aldehyde + 2 a reduced cytochrome c550 in the intracellular. MNXR37387_i (EC 1.1.2.8), encoded by MetaCyc_GJI7_1510_MONOMER or MetaCyc_GJI7_1609_MONOMER or MetaCyc_GJI7_1757_MONOMER.
- acceptor beta-D-glucuronoside + H2O ⇌ a primary alcohol + D-glucuronate in the intracellular. MNXR61891_i (EC 3.2.1.31), encoded by MetaCyc_GJI7_2229_MONOMER.
- a primary alcohol + phosphate ⇌ phosphate monoester (0) + H2O in the intracellular. phosphate-monoester phosphohydrolase (EC 3.1.3.1, 3.1.3.2), encoded by MetaCyc_GJI7_1261_MONOMER. KEGG R00626.
- keto-D-fructuronate ⇌ D-glucuronate in the intracellular. MNXR61965_i (EC 5.3.1.12), encoded by MetaCyc_GJI7_2225_MONOMER.
- glycolaldehyde + H(+) + NADPH ⇌ ethylene glycol + NADP(+) in the intracellular. RXN-14023, encoded by MetaCyc_GJI7_567_MONOMER.
- H(+) + a 3-oxo-cis-Δ5-dodecenoyl-[acp] + NADPH ⇌ a 3R-hydroxy cis Δ5-dodecenoyl-[acp] + NADP(+) in the intracellular. MNXR24130_i (EC 1.1.1.100), no gene assigned.
- a trans-Δ3-cis-Δ5-dodecenoyl-[acp] + H2O ⇌ a 3R-hydroxy cis Δ5-dodecenoyl-[acp] in the intracellular. MNXR24131_i (EC 4.2.1.59), no gene assigned.
- H(+) + a trans-Δ3-cis-Δ5-dodecenoyl-[acp] + NADPH ⇌ a cis-Δ5-dodecenoyl-[acp] + NADP(+) in the intracellular. MNXR24132_i (EC 1.3.1.10), no gene assigned.
- a 3-oxo-cis-Δ7-tetradecenoyl-[acp] + CO(2) + holo-[acyl-carrier protein] ⇌ a cis-Δ5-dodecenoyl-[acp] + a malonyl-[acp] in the intracellular. MNXR37315_i (EC 2.3.1.41), encoded by MetaCyc_GJI7_1577_MONOMER.
- a cis-delta7-C26:1-[acp] + a malonyl-[acp] ⇌ a cis-delta9-3-oxo-C28:1-[acp] + CO(2) + holo-[acyl-carrier protein] in the intracellular. MNXR64033_i (EC 2.3.1.41), encoded by MetaCyc_GJI7_1577_MONOMER.
- (KDO)2-(palmitoleoyl)-lipid IVA + holo-[acyl-carrier protein] ⇌ a palmitoleoyl-[acp] + (KDO)2-lipid IVA in the intracellular. MNXR37224_i (EC 2.3.1.-), no gene assigned.
- H2O + a palmitoleoyl-[acp] ⇌ H(+) + holo-[acyl-carrier protein] + palmitoleate in the intracellular. MNXR37888_i (EC 3.1.2.14), no gene assigned.
- UDP-N-acetyl-alpha-D-glucosamine(2-) + an (3R)-3-hydroxymyristoyl-[acp] ⇌ UDP-3-O-[(3R)-3-hydroxytetradecanoyl]-N-acetyl-alpha-D-glucosamine + holo-[acyl-carrier protein] in the intracellular. MNXR38095_i (EC 2.3.1.129), encoded by MetaCyc_GJI7_2141_MONOMER.
- a 3-oxo-cis-Δ9-hexadecenoyl-[acp] + CO(2) + holo-[acyl-carrier protein] ⇌ a cis-Δ7-tetradecenoyl-[acp] + a malonyl-[acp] in the intracellular. MNXR37316_i (EC 2.3.1.41), encoded by MetaCyc_GJI7_1577_MONOMER.
- H(+) + a trans-Δ3-cis-Δ7-tetradecenoyl-[acp] + NADPH ⇌ a cis-Δ7-tetradecenoyl-[acp] + NADP(+) in the intracellular. MNXR20967_i (EC 1.3.1.10), no gene assigned.
- H(+) + NADPH + a 3-oxoacyl-[acp] ⇌ NADP(+) + a (3R)-3-hydroxyacyl-[acyl-carrier protein] in the intracellular. MNXR19616_i (EC 1.1.1.100), no gene assigned.
- H2O + a trans-2-enoyl-[acyl-carrier protein] ⇌ a (3R)-3-hydroxyacyl-[acyl-carrier protein] in the intracellular. MNXR19611_i (EC 4.2.1.59), encoded by MetaCyc_GJI7_287_MONOMER.
- H(+) + a trans-2-enoyl-[acyl-carrier protein] + NADPH ⇌ NADP(+) + a 2,3,4-saturated fatty acyl-[acp] in the intracellular. MNXR20331_i (EC 1.3.1.10), no gene assigned.
- H(+) + NADH(2-) + a trans-2-enoyl-[acyl-carrier protein] ⇌ a 2,3,4-saturated fatty acyl-[acp] + NAD(+) in the intracellular. MNXR20330_i (EC 1.3.1.9), no gene assigned.
- CO(2) + a 3-oxoacyl-[acp] + holo-[acyl-carrier protein] ⇌ a 2,3,4-saturated fatty acyl-[acp] + a malonyl-[acp] in the intracellular. MNXR36837_i (EC 2.3.1.41), encoded by MetaCyc_GJI7_292_MONOMER.
- a 1,2-diacylglycerol-3-phosphate + holo-[acyl-carrier protein] ⇌ 1-acyl-sn-glycerol 3-phosphate + a 2,3,4-saturated fatty acyl-[acp] in the intracellular. MNXR63931_i (EC 2.3.1.51), no gene assigned.
- a 1,2-diacylglycerol-3-phosphate + holo-[acyl-carrier protein] ⇌ 1-acyl-sn-glycerol 3-phosphate + acyl-[acyl-carrier protein] in the intracellular. acyl-ACP:1-acyl-sn-glycerol-3-phosphate 2-O-acyltransferase (EC 2.3.1.51), encoded by MetaCyc_GJI7_790_MONOMER. KEGG R09381.
- CO(2) + a 3-oxoacyl-[acp] + holo-[acyl-carrier protein] ⇌ a malonyl-[acp] + acyl-[acyl-carrier protein] in the intracellular. MNXR61508_i (EC 2.3.1.41), encoded by MetaCyc_GJI7_1577_MONOMER.
- CO(2) + a 3-oxo-hexanoyl-[acp] + holo-[acyl-carrier protein] ⇌ a butyryl-[acp] + a malonyl-[acp] in the intracellular. MNXR37880_i (EC 2.3.1.41), encoded by MetaCyc_GJI7_1577_MONOMER.
- H(+) + a butyryl-[acp] + malonyl-CoA ⇌ CoA + CO(2) + a 3-oxo-hexanoyl-[acp] in the intracellular. MNXR63792_i (EC 2.3.1.41), encoded by MetaCyc_GJI7_1577_MONOMER.
- H(+) + NADPH + a 3-oxo-hexanoyl-[acp] ⇌ an (R)-3-hydroxyhexanoyl-[acp] + NADP(+) in the intracellular. MNXR23864_i (EC 1.1.1.100), no gene assigned.
- H2O + a trans hex-2-enoyl-[acp] ⇌ an (R)-3-hydroxyhexanoyl-[acp] in the intracellular. MNXR23865_i (EC 4.2.1.59), no gene assigned.
- H(+) + a 3-oxo-stearoyl-[acp] + NADPH ⇌ a (R)-3-hydroxystearoyl-[acp] + NADP(+) in the intracellular. MNXR23932_i (EC 1.1.1.100), no gene assigned.
- a trans-octadec-2-enoyl-[acp] + H2O ⇌ a (R)-3-hydroxystearoyl-[acp] in the intracellular. MNXR23933_i (EC 4.2.1.59), no gene assigned.
- H(+) + N-acetyl-L-2-aminoadipate 6-phosphate + NADPH ⇌ N-acetyl-L-2-aminoadipate semialdehyde + NADP(+) + phosphate in the intracellular. MNXR22677_i, encoded by MetaCyc_GJI7_538_MONOMER.
- (4S)-4-hydroxy-2,3,4,5-tetrahydro-(2S)-dipicolinate + NADPH + H(+) ⇌ (S)-2,3,4,5-tetrahydrodipicolinate(2-) + NADP(+) + H2O in the intracellular. RXN-14014, encoded by MetaCyc_GJI7_1381_MONOMER.
- H(+) + a 3-oxo-cis-Δ7-tetradecenoyl-[acp] + NADPH ⇌ a 3R-hydroxy cis Δ7-tetradecenoyl-[acp] + NADP(+) in the intracellular. MNXR20965_i (EC 1.1.1.100), no gene assigned.
- a 3R-hydroxy cis Δ7-tetradecenoyl-[acp] ⇌ a trans-Δ3-cis-Δ7-tetradecenoyl-[acp] + H2O in the intracellular. MNXR20966_i (EC 4.2.1.59), no gene assigned.
- H(+) + a 3-oxo-cis-Δ9-hexadecenoyl-[acp] + NADPH ⇌ a 3R-hydroxy cis Δ9-hexadecenoyl-[acp] + NADP(+) in the intracellular. MNXR20969_i (EC 1.1.1.100), no gene assigned.
- a 3R-hydroxy cis Δ9-hexadecenoyl-[acp] ⇌ a trans-Δ3-cis-Δ9-hexadecenoyl-[acp] + H2O in the intracellular. MNXR20970_i (EC 4.2.1.59), no gene assigned.
- H(+) + a trans-Δ3-cis-Δ9-hexadecenoyl-[acp] + NADPH ⇌ NADP(+) + a palmitoleoyl-[acp] in the intracellular. MNXR20971_i (EC 1.3.1.10), no gene assigned.
- a 3-oxo-cis-vaccenoyl-[acp] + CO(2) + holo-[acyl-carrier protein] ⇌ a palmitoleoyl-[acp] + a malonyl-[acp] in the intracellular. MNXR36778_i (EC 2.3.1.179), encoded by MetaCyc_GJI7_292_MONOMER.
- a palmitoyl-[acp] + a malonyl-[acp] ⇌ a 3-oxo-stearoyl-[acp] + CO(2) + holo-[acyl-carrier protein] in the intracellular. RXN3O-1803, encoded by MetaCyc_GJI7_1577_MONOMER.
- H(+) + a palmitoyl-[acp] + malonyl-CoA ⇌ a 3-oxo-stearoyl-[acp] + CoA + CO(2) in the intracellular. MNXR63788_i (EC 2.3.1.41), encoded by MetaCyc_GJI7_1577_MONOMER.
- CoA + 2-oxoglutarate + NAD(+) ⇌ NADH(2-) + CO(2) + succinyl-CoA in the intracellular. MNXR61625_i, no gene assigned.
- ADP + phosphate + succinyl-CoA ⇌ CoA + succinate(2-) + ATP in the intracellular. MNXR64187_i (EC 6.2.1.5), no gene assigned.
- succinate(2-) + a menaquinone ⇌ a menaquinol + fumarate(2-) in the intracellular. MNXR52112_i (EC 1.3.5.4), encoded by MetaCyc_GJI7_967_MONOMER or MetaCyc_GJI7_968_MONOMER.
- a menaquinol + oxaloacetate ⇌ a menaquinone + (S)-malate in the intracellular. MNXR52452_i (EC 1.1.5.4), no gene assigned.
- protoporphyrinogen(2-) + 3 a menaquinone ⇌ 3 a menaquinol + Protoporphyrin in the intracellular. MNXR63934_i (EC 1.3.5.3), no gene assigned.
- a quinone + (S)-malate ⇌ a quinol + oxaloacetate in the intracellular. MNXR37177_i (EC 1.1.5.4), encoded by MetaCyc_GJI7_1604_MONOMER or MetaCyc_GJI7_1636_MONOMER.
- H(+) + a quinone + NADPH ⇌ a quinol + NADP(+) in the intracellular. NADPH:quinone oxidoreductase (EC 1.6.5.10, 1.6.5.2), encoded by MetaCyc_GJI7_1494_MONOMER. KEGG R07359.
- H(+) + 3alpha,12alpha-dihydroxy-7-oxo-5beta-cholanate + NADPH ⇌ 7-epicholate + NADP(+) in the intracellular. MNXR9994_i (EC 1.1.1.201), no gene assigned.
- H(+) + 3alpha,7alpha-dihydroxy-12-oxo-5beta-cholanate + NADPH ⇌ 3alpha,7alpha,12beta-trihydroxy-5beta-cholanate + NADP(+) in the intracellular. 12beta-hydroxysteroid:NADP+ 12-oxidoreductase (EC 1.1.1.238), no gene assigned. KEGG R03495.
- H(+) + 3alpha,7alpha-dihydroxy-12-oxo-5beta-cholanate + NADPH ⇌ cholate + NADP(+) in the intracellular. 3alpha,7alpha,12alpha-trihydroxy-5beta-cholanate:NADP+ 12-oxidoreductase (EC 1.1.1.176), no gene assigned. KEGG R02793.
- H(+) + NADH(2-) + 3-dehydrocholate ⇌ cholate + NAD(+) in the intracellular. MNXR21502_i (EC 1.1.1.-), no gene assigned.
- H(+) + NADH(2-) + 3alpha,12alpha-dihydroxy-7-oxo-5beta-cholanate ⇌ cholate + NAD(+) in the intracellular. 3alpha,7alpha,12alpha-Trihydroxy-5beta-cholanate:NAD+ 7-oxidoreductase (EC 1.1.1.159), encoded by MetaCyc_GJI7_908_MONOMER. KEGG R02792.
- H(+) + NADH(2-) + keto-D-fructuronate ⇌ D-mannonate + NAD(+) in the intracellular. MNXR37188_i (EC 1.1.1.57), encoded by MetaCyc_GJI7_2227_MONOMER.
- H(+) + NADH(2-) + isobutyraldehyde ⇌ isobutanol + NAD(+) in the intracellular. MNXR22890_i (EC 1.1.1.1), encoded by MetaCyc_GJI7_1510_MONOMER or MetaCyc_GJI7_1609_MONOMER or MetaCyc_GJI7_1757_MONOMER.
- H(+) + NADH(2-) + a [2-oxoglutarate dehydrogenase E2 protein] N6-lipoyl-L-lysine ⇌ a [2-oxoglutarate dehydrogenase E2 protein] N6-dihydrolipoyl-L-lysine + NAD(+) in the intracellular. MNXR22917_i (EC 1.8.1.4), no gene assigned.
- phytol + NAD(+) ⇌ phytenal: C20H38O + NADH(2-) + H(+) in the intracellular. RXN66-478, encoded by MetaCyc_GJI7_1510_MONOMER or MetaCyc_GJI7_1609_MONOMER or MetaCyc_GJI7_1757_MONOMER.
- H(+) + NADH(2-) + 2-methylbutanal ⇌ 2-methylbutan-1-ol + NAD(+) in the intracellular. MNXR22908_i (EC 1.1.1.1), encoded by MetaCyc_GJI7_1510_MONOMER or MetaCyc_GJI7_1609_MONOMER or MetaCyc_GJI7_1757_MONOMER.
- H(+) + NADH(2-) + 3-oxo-fatty acyl-CoA(4-) ⇌ a (3S)-3-hydroxyacyl-CoA + NAD(+) in the intracellular. MNXR61444_i (EC 1.1.1.211, 1.1.1.35), encoded by MetaCyc_GJI7_112_MONOMER.
- H2O + a trans-2-enoyl-CoA ⇌ a (3S)-3-hydroxyacyl-CoA in the intracellular. MNXR20333_i (EC 4.2.1.17, 4.2.1.74), encoded by MetaCyc_GJI7_112_MONOMER.
- a (3R)-3-hydroxyacyl-CoA ⇌ a (3S)-3-hydroxyacyl-CoA in the intracellular. MNXR20609_i (EC 5.1.2.3), encoded by MetaCyc_GJI7_112_MONOMER.
- H2O + octanal + NAD(+) ⇌ 2 H(+) + NADH(2-) + octanoate in the intracellular. MNXR20704_i (EC 1.2.1.3), encoded by MetaCyc_GJI7_567_MONOMER.